One subsystem of AGORA2 Streptococcus agalactiae GB00190, a genome-scale metabolic model of Streptococcus agalactiae GB00190, version 2.01: 60 reactions and 33 genes.

1. R07384
   CMP + 2 proton + Plasmenylethanolamine <=> 1-Alkenyl-2-acylglycerol + CDP-ethanolamine(1-)  (cytosol)
   Genes: SAG0314_RS112705 or WP_000480019.1
   MetaNetX MNXR17268

2. CDP-glycerol polyglycerophosphate glycerophosphotransferase
   N-Acetyl-beta-D-mannosaminyl-1,4-N-acetyl-D- glucosaminyldiphosphoundecaprenol + 45 CDPglycerol <=> 45 CMP + 45 proton + Prenol-45n teichoic acid  (cytosol)
   MetaNetX MNXR28650

3. D-alanine-polyphosphoribitol ligase
   45 D-alanine + 45 ATP + Prenol-45n teichoic acid => 45 AMP + 45 Water + 45 Diphosphate + Prenol-45n teichoic acid-alanine substituted  (cytosol)
   Genes: SAG0314_RS114350 and SAG0314_RS114355 and (SAG0314_RS114345 or dltC) and SAG0314_RS114340
   MetaNetX MNXR28649

4. Teichoic acid D-alanine substituted export
   Peptidoglycan polymer (n-1 subunits) + Prenol-45n teichoic acid-alanine substituted <=> glycerol teichoic acid (n=45), linked, D-ala substituted + Undecaprenyl phosphate  (cytosol)
   MetaNetX MNXR28654

5. UDP-N-acetylglucosamine:undecaprenylphosphate N-acetylglucosamine -1-phosphate transferase, EC 2.7.8.33
   UDP-N-acetyl-alpha-D-glucosamine(2-) + Undecaprenyl phosphate => UMP + Undecaprenyl diphospho N-acetyl-glucosamine  (cytosol)
   Genes: SAG0314_RS114810
   MetaNetX MNXR81467

6. Minor teichoic acid synthesis (n=30)
   Water + 30 UDP-N-acetyl-D-galactosamine(2-) + 30 UDPglucose <=> minor teichoic acid (acetylgalactosamine glucose phosphate, n=30) + 30 UDP + 30 UMP  (cytosol)
   MetaNetX MNXR84311

7. phospho-N-acetylmuramoyl-pentapeptide-transferase (gamma-glutamate), EC 2.7.8.13
   UDP-N-acetylmuramoyl-L-alanyl-gamma-D-glutamyl-L-lysyl-D-alanyl-D-alanine + Undecaprenyl phosphate => Undecaprenyl-diphospho-N-acetylmuramoyl-L-alanyl-gamma-D-glutamyl-L-lysyl-D-alanyl-D-alanine + UMP  (cytosol)
   Genes: SAG0314_RS112705 or WP_000480019.1
   MetaNetX MNXR55822

8. UDP-N-acetylglucosamine-N-acetylmuramyl-(pentapeptide)pyrophosphoryl-undecaprenol N-acetylglucosamine transferase, EC 2.4.1.227
   Undecaprenyl-diphospho-N-acetylmuramoyl-L-alanyl-gamma-D-glutamyl-L-lysyl-D-alanyl-D-alanine + UDP-N-acetyl-alpha-D-glucosamine(2-) => proton + Undecaprenyl-diphospho-N-acetylmuramoyl-(N-acetylglucosamine)-L-alanyl-gamma-D-glutamyl-L-lysyl-D-alanyl-D-alanine + UDP  (cytosol)
   Genes: SAG0314_RS115245 or QOR44_RS02635
   MetaNetX MNXR55984

9. glutamine synthetase (uaaGgla), EC 6.3.1.2
   ATP + Ammonium + Undecaprenyl-diphospho-N-acetylmuramoyl-(N-acetylglucosamine)-L-alanyl-gamma-D-glutamyl-L-lysyl-D-alanyl-D-alanine => ADP + proton + hydrogenphosphate + Undecaprenyl-diphospho-N-acetylmuramoyl-(N-acetylglucosamine)-L-alanyl-D-isoglutaminyl-L-lysyl-D-alanyl-D-alanine  (cytosol)
   Genes: SAG0314_RS114220
   MetaNetX MNXR83020

10. phospho-N-acetylmuramoyl-pentapeptide-transferase (meso-2,6-diaminopimelate), EC 2.7.8.13
   Undecaprenyl phosphate + UDP-N-acetylmuramoyl-L-alanyl-D-glutamyl-meso-2,6-diaminopimeloyl-D-alanyl-D-alanine => Undecaprenyl-diphospho-N-acetylmuramoyl-L-alanyl-D-glutamyl-meso-2,6-diaminopimeloyl-D-alanyl-D-alanine + UMP  (cytosol)
   Genes: SAG0314_RS112705 or WP_000480019.1
   MetaNetX MNXR4101

11. UDP-N-acetylglucosamine-N-acetylmuramyl-(pentapeptide)pyrophosphoryl-undecaprenol N-acetylglucosamine transferase, EC 2.4.1.227
   UDP-N-acetyl-alpha-D-glucosamine(2-) + Undecaprenyl-diphospho-N-acetylmuramoyl-L-alanyl-D-glutamyl-meso-2,6-diaminopimeloyl-D-alanyl-D-alanine => proton + Undecaprenyl-diphospho-N-acetylmuramoyl-(N-acetylglucosamine)-L-ala-D-glu-meso-2,6-diaminopimeloyl-D-ala-D-ala + UDP  (cytosol)
   Genes: QOR44_RS02635 or SAG0314_RS115245
   MetaNetX MNXR55985

12. glutamine synthetase (uaagmda), EC 6.3.1.2
   ATP + Ammonium + Undecaprenyl-diphospho-N-acetylmuramoyl-(N-acetylglucosamine)-L-ala-D-glu-meso-2,6-diaminopimeloyl-D-ala-D-ala => ADP + proton + hydrogenphosphate + Undecaprenyl-diphospho-N-acetylmuramoyl-(N-acetylglucosamine)-L-alanyl-D-glutaminyl-meso-2,6-diaminopimeloyl-D-alanyl-D-alanine  (cytosol)
   Genes: SAG0314_RS114220
   MetaNetX MNXR83021

13. Peptidoglycan subunit synthesis
   Peptidoglycan polymer (n-1 subunits) + proton + Undecaprenyl-diphospho-N-acetylmuramoyl-(N-acetylglucosamine)-L-ala-D-glu-meso-2,6-diaminopimeloyl-D-ala-D-ala => Peptidoglycan polymer (n subunits) + Carbon dioxide + Undecaprenyl diphosphate  (cytosol)
   Genes: SAG0314_RS114085 or SAG0314_RS111025 or SAG0314_RS112655
   MetaNetX MNXR67415

14. undecaprenyl-diphosphatase, EC 3.6.1.27
   Water + Undecaprenyl diphosphate => proton + hydrogenphosphate + Undecaprenyl phosphate  (cytosol)
   Genes: SAG0314_RS114800 or WP_000905327.1
   MetaNetX MNXR55989

15. Teichoic acid glucose substituted export
   Peptidoglycan polymer (n-1 subunits) + Prenol-45n teichoic acid-glucose substituted <=> glycerol teichoic acid (n=45), linked, glucose substituted + Undecaprenyl phosphate  (cytosol)
   MetaNetX MNXR28653

16. Teichoic acid unsubstituted export
   Peptidoglycan polymer (n-1 subunits) + Prenol-45n teichoic acid <=> glycerol teichoic acid (n=45), linked, unsubstituted + Undecaprenyl phosphate  (cytosol)
   MetaNetX MNXR28652

17. Polyglycerol-phosphate alpha-glucosyltransferase
   Prenol-45n teichoic acid + 45 UDPglucose <=> 45 proton + Prenol-45n teichoic acid-glucose substituted + 45 UDP  (cytosol)
   MetaNetX MNXR80491

18. Ethanolamine ammonia-lyase, EC 4.3.1.7
   Ethanolamine => Acetaldehyde + Ammonium  (cytosol)
   Genes: WP_000893937.1 or SAG0314_RS113540
   Rhea 15316; KEGG R00749; MetaNetX MNXR97968

19. glucosamine-1-phosphate N-acetyltransferase, EC 2.3.1.157
   Acetyl-CoA + D-Glucosamine 1-phosphate => N-Acetyl-D-glucosamine 1-phosphate + Coenzyme A + proton  (cytosol)
   Genes: 1154905.3.1681_5_4.peg
   MetaNetX MNXR2417

20. glutamine synthetase (uaaAgld), EC 6.3.1.2
   ATP + Ammonium + Undecaprenyl-diphospho-N-acetylmuramoyl-(N-acetylglucosamine)-L-alanyl-D-glutamyl-L-lysyl-D-alanyl-D-alanine => ADP + proton + hydrogenphosphate + Undecaprenyl-diphospho-N-acetylmuramoyl-(N-acetylglucosamine)-L-alanyl-D-glutaminyl-L-lysyl-D-alanyl-D-alanine  (cytosol)
   Genes: SAG0314_RS114220
   MetaNetX MNXR83019

21. Hexadecanoyl(palmitoyl)-glycerol-3-phosphate O-acyltransferase
   Glycerol 3-phosphate + fa6coa,Iso-C16:0 CoA Isohexadecanoyl-CoA <=> 1-hexadecanoyl-sn-glycerol 3-phosphate + Coenzyme A  (cytosol)
   Genes: WP_001021319.1 or (SAG0314_RS116555 and SAG0314_RS113410)
   MetaNetX MNXR80496

22. isoheptadecanoyl-UDP-glucosyltransferase (monoglucosyl)
   1,2-Diisoheptadecanoyl-sn-glycerol + UDPglucose <=> proton + Monoglucosyl-1,2 diisoheptadecanoylglycerol + UDP  (cytosol)
   MetaNetX MNXR80528

23. isoheptadecanoyl-UDP-glucosyltransferase (diglucosyl)
   Monoglucosyl-1,2 diisoheptadecanoylglycerol + UDPglucose <=> Diglucosyl-1,2 diisoheptadecanoylglycerol + proton + UDP  (cytosol)
   MetaNetX MNXR80519

24. isoheptadecanoyl-lipoteichoic acid synthesis (n=24), linked, unsubstituted, EC 2.7.8.12
   24 CDPglycerol + Diglucosyl-1,2 diisoheptadecanoylglycerol <=> 24 CMP + 24 proton + Isoheptadecanoyllipoteichoic acid (n=24), linked, unsubstituted  (cytosol)
   MetaNetX MNXR28749

25. Isoheptadecanoyl-lipoteichoic acid synthesis n=24 linked glucose substituted
   Isoheptadecanoyllipoteichoic acid (n=24), linked, unsubstituted + 24 UDPglucose <=> 24 proton + Isoheptadecanoyllipoteichoic acid (n=24), linked, glucose substituted + 24 UDP  (cytosol)
   MetaNetX MNXR80537

26. Isoheptadecanoyl-lipoteichoic acid synthesis n=24 unlinked D-alanine substituted
   24 D-alanine + 24 ATP + Isoheptadecanoyllipoteichoic acid (n=24), linked, unsubstituted => 24 AMP + 24 Water + Isoheptadecanoyllipoteichoic acid (n=24), linked, D-alanine substituted + 24 Diphosphate  (cytosol)
   Genes: SAG0314_RS114340
   MetaNetX MNXR28776

27. isoheptadecanoyl-lipoteichoic acid synthesis (n=24), linked, N-acetylglucosamine substituted, EC 2.7.8.-
   Isoheptadecanoyllipoteichoic acid (n=24), linked, unsubstituted + 24 UDP-N-acetyl-alpha-D-glucosamine(2-) <=> 24 proton + Isoheptadecanoyllipoteichoic acid (n=24), linked, N-acetyl-D-glucosamine + 24 UDP  (cytosol)
   Genes: SAG0314_RS114810
   MetaNetX MNXR67457

28. phosphoglucosamine mutase, EC 5.4.2.10
   D-Glucosamine 1-phosphate <=> D-Glucosamine 6-phosphate  (cytosol)
   Genes: 1154905.3.381_3.peg
   MetaNetX MNXR4183

29. Stearoyl-glycerol-3-phosphate O-acyltransferase
   Glycerol 3-phosphate + Stearoyl-CoA (n-C18:0CoA) => 1-octadecanoyl-sn-glycerol 3-phosphate + Coenzyme A  (cytosol)
   Genes: WP_001021319.1 or (SAG0314_RS113410 and SAG0314_RS116555)
   MetaNetX MNXR92341

30. Stearoyl-UDP-glucosyltransferase monoglucosyl
   1,2-Diacyl-sn-glycerol (dioctadecanoyl, n-C18:0) + UDPglucose => proton + Monoglucosyl-1,2 distearoylglycerol + UDP  (cytosol)
   MetaNetX MNXR94335

31. Stearoyl-UDP-glucosyltransferase diglucosyl
   Monoglucosyl-1,2 distearoylglycerol + UDPglucose => Diglucosyl-1,2 distearoylglycerol + proton + UDP  (cytosol)
   MetaNetX MNXR80518

32. stearoyl-lipoteichoic acid synthesis (n=24), linked, unsubstituted, EC 2.7.8.12
   24 CDPglycerol + Diglucosyl-1,2 distearoylglycerol <=> 24 CMP + 24 proton + Stearoyllipoteichoic acid (n=24), linked, unsubstituted  (cytosol)
   MetaNetX MNXR28748

33. Stearoyl-lipoteichoic acsd synthesis n=24 linked glucose substituted
   Stearoyllipoteichoic acid (n=24), linked, unsubstituted + 24 UDPglucose <=> 24 proton + Stearoyllipoteichoic acid (n=24), linked, glucose substituted + 24 UDP  (cytosol)
   MetaNetX MNXR80536

34. Stearoyl-lipoteichoic acid synthesis n=24 unlinked D-alanine substituted
   24 D-alanine + 24 ATP + Stearoyllipoteichoic acid (n=24), linked, unsubstituted => 24 AMP + 24 Water + 24 Diphosphate + Stearoyllipoteichoic acid (n=24), linked, D-alanine substituted  (cytosol)
   Genes: SAG0314_RS114340
   MetaNetX MNXR28775

35. stearoyl-lipoteichoic acid synthesis (n=24), linked, N-acetylglucosamine substituted, EC 2.7.8.-
   Stearoyllipoteichoic acid (n=24), linked, unsubstituted + 24 UDP-N-acetyl-alpha-D-glucosamine(2-) <=> 24 proton + Stearoyllipoteichoic acid (n=24), linked, N-acetyl-D-glucosamine + 24 UDP  (cytosol)
   Genes: SAG0314_RS114810
   MetaNetX MNXR67456

36. Tetradecanoyl-CoA(myristoyl)-glycerol-3-phosphate O-acyltransferase
   Glycerol 3-phosphate + Tetradecanoyl-CoA (n-C14:0CoA) <=> 1-tetradecanoyl-sn-glycerol 3-phosphate + Coenzyme A  (cytosol)
   Genes: WP_001021319.1 or (SAG0314_RS116555 and SAG0314_RS113410)
   MetaNetX MNXR28660

37. DTDP-4-Dehydrorhamnose 3, 5-Epimerase, EC 5.1.3.13
   dTDP-4-dehydro-6-deoxy-alpha-D-glucose(2-) => dTDP-4-dehydro-6-deoxy-L-mannose(2-)  (cytosol)
   Genes: WP_000139165.1 or SAG0314_RS115665
   MetaNetX MNXR74752

38. anteisoheptadecanoyl-lipoteichoic acid synthesis (n=24), linked, unsubstituted, EC 2.7.8.12
   24 CDPglycerol + Diglucosyl-1,2 dianteisoheptadecanoylglycerol <=> Anteisoheptadecanoyllipoteichoic acid (n=24), linked, unsubstituted + 24 CMP + 24 proton  (cytosol)
   MetaNetX MNXR28750

39. Anteisoheptadecanoyl-lipoteichoic acid synthesis n=24 linked glucose substituted
   Anteisoheptadecanoyllipoteichoic acid (n=24), linked, unsubstituted + 24 UDPglucose <=> Anteisoheptadecanoyllipoteichoic acid (n=24), linked, glucose substituted + 24 proton + 24 UDP  (cytosol)
   MetaNetX MNXR80538

40. Anteisoheptadecanoyl-lipoteichoic acid synthesis n=24 unlinked D-alanine substituted
   Anteisoheptadecanoyllipoteichoic acid (n=24), linked, unsubstituted + 24 D-alanine + 24 ATP => Anteisoheptadecanoyllipoteichoic acid (n=24), linked, D-alanine substituted + 24 AMP + 24 Water + 24 Diphosphate  (cytosol)
   Genes: SAG0314_RS114340
   MetaNetX MNXR28777

41. anteisoheptadecanoyl-lipoteichoic acid synthesis (n=24), linked, N-acetylglucosamine substituted, EC 2.7.8.-
   Anteisoheptadecanoyllipoteichoic acid (n=24), linked, unsubstituted + 24 UDP-N-acetyl-alpha-D-glucosamine(2-) <=> Anteisoheptadecanoyllipoteichoic acid (n=24), linked, N-acetyl-D-glucosamine + 24 proton + 24 UDP  (cytosol)
   Genes: SAG0314_RS114810
   MetaNetX MNXR67458

42. Myristoyl-lipoteichoic acid synthesis n=24 unlinked D-alanine substituted
   24 D-alanine + 24 ATP + Myristoyllipoteichoic acid (n=24), linked, unsubstituted => 24 AMP + 24 Water + Myristoyllipoteichoic acid (n=24), linked, D-alanine substituted + 24 Diphosphate  (cytosol)
   Genes: SAG0314_RS114340
   MetaNetX MNXR94336

43. Palmitoyl-lipoteichoic acid synthesis n=24 unlinked D-alanine substituted
   24 D-alanine + 24 ATP + Palmitoyllipoteichoic acid (n=24), linked, unsubstituted => 24 AMP + 24 Water + Palmitoyllipoteichoic acid (n=24), linked, D-alanine substituted + 24 Diphosphate  (cytosol)
   Genes: SAG0314_RS114340
   MetaNetX MNXR28773

44. Anteisopentadecanoyl-lipoteichoic acid synthesis n=24 unlinked D-alanine substituted
   Anteisopentadecanoyllipoteichoic acid (n=24), linked, unsubstituted + 24 D-alanine + 24 ATP => Anteisopentadecanoyllipoteichoic acid (n=24), linked, D-alanine substituted + 24 AMP + 24 Water + 24 Diphosphate  (cytosol)
   Genes: SAG0314_RS114340
   MetaNetX MNXR80543

45. Isotetradecanoyl-lipoteichoic acid synthesis n=24 unlinked D-alanine substituted
   24 D-alanine + 24 ATP + Isotetradecanoyllipoteichoic acid (n=24), linked, unsubstituted => 24 AMP + 24 Water + Isotetradecanoyllipoteichoic acid (n=24), linked, D-alanine substituted + 24 Diphosphate  (cytosol)
   Genes: SAG0314_RS114340
   MetaNetX MNXR28778

46. Isopentadecanoyl-lipoteichoic acid synthesis n=24 unlinked D-alanine substituted
   24 D-alanine + 24 ATP + Isopentadecanoyllipoteichoic acid (n=24), linked, unsubstituted => 24 AMP + 24 Water + Isopentadecanoyllipoteichoic acid (n=24), linked, D-alanine substituted + 24 Diphosphate  (cytosol)
   Genes: SAG0314_RS114340
   MetaNetX MNXR28779

47. Isohexadecanoyl-lipoteichoic acid synthesis n=24 unlinked D-alanine substituted
   24 D-alanine + 24 ATP + Isohexadecanoyllipoteichoic acid (n=24), linked, unsubstituted => 24 AMP + 24 Water + Isohexadecanoyllipoteichoic acid (n=24), linked, D-alanine substituted + 24 Diphosphate  (cytosol)
   Genes: SAG0314_RS114340
   MetaNetX MNXR28781

48. myristoyl-lipoteichoic acid synthesis (n=24), linked, N-acetylglucosamine substituted, EC 2.7.8.-
   Myristoyllipoteichoic acid (n=24), linked, unsubstituted + 24 UDP-N-acetyl-alpha-D-glucosamine(2-) <=> 24 proton + Myristoyllipoteichoic acid (n=24), linked, N-acetyl-D-glucosamine + 24 UDP  (cytosol)
   Genes: SAG0314_RS114810
   MetaNetX MNXR67455

49. palmitoyl-lipoteichoic acid synthesis (n=24), linked, N-acetylglucosamine substituted, EC 2.7.8.-
   Palmitoyllipoteichoic acid (n=24), linked, unsubstituted + 24 UDP-N-acetyl-alpha-D-glucosamine(2-) <=> 24 proton + Palmitoyllipoteichoic acid (n=24), linked, N-acetyl-D-glucosamine + 24 UDP  (cytosol)
   Genes: SAG0314_RS114810
   MetaNetX MNXR67454

50. anteisopentadecanoyl-lipoteichoic acid synthesis (n=24), linked, N-acetylglucosamine substituted, EC 2.7.8.-
   Anteisopentadecanoyllipoteichoic acid (n=24), linked, unsubstituted + 24 UDP-N-acetyl-alpha-D-glucosamine(2-) <=> Anteisopentadecanoyllipoteichoic acid (n=24), linked, N-acetyl-D-glucosamine + 24 proton + 24 UDP  (cytosol)
   Genes: SAG0314_RS114810
   MetaNetX MNXR67461

51. isotetradecanoyl-lipoteichoic acid synthesis (n=24), linked, N-acetylglucosamine substituted, EC 2.7.8.-
   Isotetradecanoyllipoteichoic acid (n=24), linked, unsubstituted + 24 UDP-N-acetyl-alpha-D-glucosamine(2-) <=> 24 proton + Isotetradecanoyllipoteichoic acid (n=24), linked, N-acetyl-D-glucosamine + 24 UDP  (cytosol)
   Genes: SAG0314_RS114810
   MetaNetX MNXR67459

52. isopentadecanoyl-lipoteichoic acid synthesis (n=24), linked, N-acetylglucosamine substituted, EC 2.7.8.-
   Isopentadecanoyllipoteichoic acid (n=24), linked, unsubstituted + 24 UDP-N-acetyl-alpha-D-glucosamine(2-) <=> 24 proton + Isopentadecanoyllipoteichoic acid (n=24), linked, N-acetyl-D-glucosamine + 24 UDP  (cytosol)
   Genes: SAG0314_RS114810
   MetaNetX MNXR67460

53. isohexadecanoyl-lipoteichoic acid synthesis (n=24), linked, N-acetylglucosamine substituted, EC 2.7.8.-
   Isohexadecanoyllipoteichoic acid (n=24), linked, unsubstituted + 24 UDP-N-acetyl-alpha-D-glucosamine(2-) <=> 24 proton + Isohexadecanoyllipoteichoic acid (n=24), linked, N-acetyl-D-glucosamine + 24 UDP  (cytosol)
   Genes: SAG0314_RS114810
   MetaNetX MNXR67462

54. UDP-N-acetylenolpyruvoylglucosamine reductase, EC 1.1.1.158
   proton + Nicotinamide adenine dinucleotide phosphate - reduced + UDP-N-acetyl-3-O-(1-carboxyvinyl)-D-glucosamine => Nicotinamide adenine dinucleotide phosphate + UDP-N-acetylmuramate  (cytosol)
   Genes: murB or SAG0314_RS116795
   MetaNetX MNXR55988

55. UDP-N-acetylmuramoyl-L-alanine synthetase, EC 6.3.2.8
   L-alanine + ATP + UDP-N-acetylmuramate => ADP + proton + hydrogenphosphate + UDP-N-acetylmuramoyl-L-alanine  (cytosol)
   Genes: SAG0314_RS111840
   MetaNetX MNXR55986

56. UDP-N-acetylmuramoyl-L-alanyl-D-glutamate synthetase, EC 6.3.2.9
   ATP + D-Glutamate + UDP-N-acetylmuramoyl-L-alanine => ADP + proton + hydrogenphosphate + UDP-N-acetylmuramoyl-L-alanyl-D-glutamate  (cytosol)
   Genes: WP_000849675.1 or SAG0314_RS115250
   MetaNetX MNXR5205

57. UDP-N-acetylmuramoyl-L-alanyl-D-glutamate:L-lysine ligase
   ATP + L-lysine + UDP-N-acetylmuramoyl-L-alanyl-D-glutamate <=> ADP + proton + hydrogenphosphate + UDP-N-acetylmuramoyl-L-alanyl-alpha-D-glutamyl-L-lysine  (cytosol)
   Genes: SAG0314_RS119420 or WP_000412417.1

58. UDP-N-acetylmuramoyl-L-alanyl-D-glutamyl-meso-2,6-diaminopimelate synthetase, EC 6.3.2.13
   meso-2,6-Diaminoheptanedioate + ATP + UDP-N-acetylmuramoyl-L-alanyl-D-glutamate => ADP + proton + hydrogenphosphate + UDP-N-acetylmuramoyl-L-alanyl-D-gamma-glutamyl-meso-2,6-diaminopimelate  (cytosol)
   MetaNetX MNXR5186

59. UDP-N-acetylmuramoyl-L-alanyl-D-glutamyl-meso-2,6-diaminopimeloyl-D-alanyl-D-alanine synthetase, EC 6.3.2.15
   D-Alanyl-D-alanine + ATP + UDP-N-acetylmuramoyl-L-alanyl-D-gamma-glutamyl-meso-2,6-diaminopimelate => ADP + proton + hydrogenphosphate + UDP-N-acetylmuramoyl-L-alanyl-D-glutamyl-meso-2,6-diaminopimeloyl-D-alanyl-D-alanine  (cytosol)
   MetaNetX MNXR5251

60. Undecaprenyl diphosphate synthase, EC 2.5.1.31
   Farnesyl diphosphate + 8 Isopentenyl diphosphate => 8 Diphosphate + Undecaprenyl diphosphate  (cytosol)
   Genes: SAG0314_RS110335
   MetaNetX MNXR55990

Genes: SAG0314_RS114810, SAG0314_RS114350, SAG0314_RS114355, SAG0314_RS114345, dltC, SAG0314_RS114340, SAG0314_RS119420, WP_000412417.1, SAG0314_RS112705, WP_000480019.1, WP_000893937.1, SAG0314_RS113540, 1154905.3.1681_5_4.peg, SAG0314_RS114220, WP_001021319.1, SAG0314_RS116555, SAG0314_RS113410, SAG0314_RS114085, SAG0314_RS111025, SAG0314_RS112655, 1154905.3.381_3.peg, WP_000139165.1, SAG0314_RS115665, SAG0314_RS115245, QOR44_RS02635, WP_000849675.1, SAG0314_RS115250, SAG0314_RS111840, murB, SAG0314_RS116795, SAG0314_RS114800, WP_000905327.1, SAG0314_RS110335

Subsystem: Cell wall biosynthesis